Methane metabolism in Desulfurispirillum indicum (strain ATCC BAA-1389 / S5)
Subsystem of Path2Models BMID000000141389, a genome-scale metabolic model of Desulfurispirillum indicum (strain ATCC BAA-1389 / S5). It holds 26 reactions and 39 genes.
The model assigns no subsystems; reactions are grouped by the KEGG pathway of their KEGG reaction, so a group may be only a fragment of its pathway. Arrows are two-way because the pipeline did not curate directions.

1. D-fructose-1,6-bisphosphate D-glyceraldehyde-3-phosphate-lyase (glycerone-phosphate-forming) (MNXR2184_i), EC 4.1.2.13
   D-fructofuranose 1,6-bisphosphate(4-) <=> D-glyceraldehyde 3-phosphate + glycerone phosphate  (intracellular)
   Genes: Selin_0599 or MetaCyc_GHGZ_609_MONOMER

2. ATP:D-fructose-6-phosphate 1-phosphotransferase (MNXR39694_i), EC 2.7.1.11
   H(+) + D-fructofuranose 1,6-bisphosphate(4-) + ADP <=> ATP + beta-D-fructofuranose 6-phosphate(2-)  (intracellular)
   Genes: Selin_0862 or Selin_1749 or MetaCyc_GHGZ_879_MONOMER

3. D-Fructose-1,6-bisphosphate 1-phosphohydrolase (MNXR39683_i), EC 3.1.3.11
   H2O + D-fructofuranose 1,6-bisphosphate(4-) <=> beta-D-fructofuranose 6-phosphate(2-) + phosphate  (intracellular)
   Genes: Selin_1749 or Selin_0862 or MetaCyc_GHGZ_1788_MONOMER

4. O-phospho-L-serine phosphohydrolase (MNXR4486_i), EC 3.1.3.2, 3.1.3.26, 3.1.3.3, 3.1.3.8
   H2O + O-phospho-L-serine <=> L-serine + phosphate  (intracellular)
   Genes: Selin_2402 or MetaCyc_GHGZ_2450_MONOMER

5. 5,10-Methylenetetrahydrofolate:glycine hydroxymethyltransferase (MNXR2619_i), EC 2.1.2.1
   (6R)-5,10-methylenetetrahydrofolate + H2O + glycine <=> L-serine + (6S)-5,6,7,8-tetrahydrofolate  (intracellular)
   Genes: Selin_1095 or MetaCyc_GHGZ_1121_MONOMER

6. 5,10-methylenetetrahydromethanopterin:glycine hydroxymethyltransferase (MNXR18595_i), EC 2.1.2.-, 2.1.2.1
   H2O + glycine + 5,10-methylenetetrahydromethanopterin(3-) <=> L-serine + 5,6,7,8-tetrahydromethanopterin(3-)  (intracellular)
   Genes: Selin_1095

7. carbon monoxide dehydrogenase/acetyl-CoA synthase (CODH/ACS) (MNXR18594_i), EC 1.2.7.4, 1.2.99.2, 2.1.1.245, 2.3.1.-, 2.3.1.169
   H(+) + acetyl-CoA(4-) + 5,6,7,8-tetrahydromethanopterin(3-) <=> CoA + 5-methyl-5,6,7,8-tetrahydromethanopterin + carbon monoxide(1+)  (intracellular)
   Genes: Selin_2012

8. carbon-monoxide,water:ferredoxin oxidoreductase (MNXR8397_i), EC 1.2.7.4
   CO(2) + reduced ferredoxin <=> oxidized ferredoxin + H2O + carbon monoxide(1+)  (intracellular)
   Genes: Selin_2012

9. pyruvate:ferredoxin 2-oxidoreductase (CoA-acetylating) (MNXR56605_i), EC 1.2.7.-, 1.2.7.1
   H(+) + CO(2) + reduced ferredoxin + acetyl-CoA(4-) <=> CoA + oxidized ferredoxin + pyruvate  (intracellular)
   Genes: Selin_1936 or Selin_1937 or Selin_0110

10. ATP:pyruvate,water phosphotransferase (MNXR4414_i), EC 2.7.9.2
   H2O + pyruvate + ATP <=> 2 H(+) + AMP + phosphoenolpyruvate + phosphate  (intracellular)
   Genes: Selin_1098

11. 2-phospho-D-glycerate hydro-lyase (phosphoenolpyruvate-forming) (MNXR1898_i), EC 4.2.1.11
   H2O + phosphoenolpyruvate <=> 2-phospho-D-glycerate  (intracellular)
   Genes: Selin_2118 or MetaCyc_GHGZ_2162_MONOMER

12. 2-Phospho-D-glycerate 2,3-phosphomutase (MNXR4195_i), EC 5.4.2.1, 5.4.2.4
   3-phospho-D-glycerate <=> 2-phospho-D-glycerate  (intracellular)
   Genes: Selin_0816 or Selin_1975 or Selin_2239 or MetaCyc_GHGZ_917_MONOMER or MetaCyc_GHGZ_2018_MONOMER or MetaCyc_GHGZ_833_MONOMER or MetaCyc_GHGZ_2287_MONOMER

13. phosphate:oxaloacetate carboxy-lyase (adding phosphate;phosphoenolpyruvate-forming) (MNXR4381_i), EC 4.1.1.31
   H(+) + oxaloacetate + phosphate <=> CO(2) + H2O + phosphoenolpyruvate  (intracellular)
   Genes: Selin_0450

14. Formate:NAD+ oxidoreductase (MNXR2200_i), EC 1.2.1.2
   formate + NAD(+) <=> NADH(2-) + CO(2)  (intracellular)
   Genes: Selin_1550

15. Formylmethanofuran:(acceptor) oxidoreductase (MNXR56435_i), EC 1.2.99.5
   4 H(+) + methanofuranate(4-) + CO(2) + AH2 <=> N-formylmethanofuran(5-) + H2O + an oxidized electron acceptor  (intracellular)
   Genes: Selin_2190 or MetaCyc_GHGZ_2238_MONOMER

16. R08060 (MNXR17801_i), EC 1.2.99.5
   N-formylmethanofuran(5-) + H2O <=> methanofuranate(4-) + formate  (intracellular)
   Genes: Selin_2190

17. formate:NADP+ oxidoreductase (MNXR6148_i), EC 1.2.1.2, 1.2.1.43
   formate + NADP(+) <=> CO(2) + NADPH  (intracellular)
   Genes: Selin_1550 or MetaCyc_GHGZ_767_MONOMER

18. (S)-malate:NAD+ oxidoreductase (MNXR3464_i), EC 1.1.1.299, 1.1.1.37, 1.1.1.38
   H(+) + NADH(2-) + oxaloacetate <=> NAD(+) + (S)-malate  (intracellular)
   Genes: Selin_2133 or MetaCyc_GHGZ_2181_MONOMER

19. 3-Phospho-D-glycerate:NAD+ 2-oxidoreductase (MNXR4184_i), EC 1.1.1.95
   H(+) + NADH(2-) + 3-phospho-hydroxypyruvate <=> 3-phospho-D-glycerate + NAD(+)  (intracellular)
   Genes: Selin_0361 or MetaCyc_GHGZ_180_MONOMER or MetaCyc_GHGZ_367_MONOMER

20. methanol:NAD+ oxidoreductase (MNXR640_i), EC 1.1.1.244
   H(+) + NADH(2-) + formaldehyde <=> methanol + NAD(+)  (intracellular)
   Genes: Selin_2559

21. Methanol:oxygen oxidereductase (MNXR10335_i), EC 1.1.3.13
   hydrogen peroxide + formaldehyde <=> methanol + dioxygen  (intracellular)
   Genes: Selin_2559

22. methanol:ferricytochrome-c oxidoreductase (MNXR14745_i), EC 1.1.2.7
   2 H(+) + 2 ferrocytochrome c + formaldehyde <=> methanol + 2 ferricytochrome c  (intracellular)
   Genes: Selin_2559

23. L-Serine:glyoxylate aminotransferase (MNXR5465_i), EC 2.6.1.45
   L-serine + glyoxylate <=> glycine + 3-hydroxypyruvate  (intracellular)
   Genes: Selin_1095

24. acetyl-CoA:phosphate acetyltransferase (MNXR4502_i), EC 2.3.1.8
   CoA + acetyl phosphate(2-) <=> acetyl-CoA(4-) + phosphate  (intracellular)
   Genes: Selin_1054 or MetaCyc_GHGZ_1074_MONOMER

25. ATP:acetate phosphotransferase (MNXR390_i), EC 2.7.2.1, 2.7.2.15
   acetyl phosphate(2-) + ADP <=> acetate + ATP  (intracellular)
   Genes: Selin_1055 or MetaCyc_GHGZ_1075_MONOMER

26. 3-Phosphoserine:2-oxoglutarate aminotransferase (MNXR32268_i), EC 2.6.1.52
   2-oxoglutarate + O-phospho-L-serine <=> 3-phospho-hydroxypyruvate + L-glutamate  (intracellular)